One subsystem of AGORA2 Staphylococcus aureus subsp aureus VRS8, a genome-scale metabolic model of Staphylococcus aureus subsp aureus VRS8, version 2.01: 22 reactions and 23 genes.

- L-aspartate + ATP -> 4-Phospho-L-aspartate + ADP in the cytosol. aspartate kinase, irreversible, encoded by 1116221.3.1185.peg or 1116221.3.1249.peg.
- L-Aspartate 4-semialdehyde + NADP+ + phosphate <-> 4-Phospho-L-aspartate + H+ + NADPH in the cytosol. aspartate-semialdehyde dehydrogenase (EC 1.2.1.11), encoded by 1116221.3.1250_2.peg.
- Choline + NAD+ -> betaine aldehyde + H+ + NADH in the cytosol. choline dehydrogenase (EC 1.1.1.-, 1.1.1.1), encoded by MQO_RS17500.
- betaine aldehyde + H2O + NAD+ -> glycine betaine + 2 H+ + NADH in the cytosol. betaine-aldehyde dehydrogenase (EC 1.2.1.8), encoded by MQO_RS17505.
- betaine aldehyde + H2O + NADP+ -> glycine betaine + 2 H+ + NADPH in the cytosol. betaine-aldehyde dehydrogenase (EC 1.2.1.8), encoded by MQO_RS17505.
- H+ + 3-hydroxypyruvate + NADH <-> D-glycerate + NAD+ in the cytosol. glycerate dehydrogenase (EC 1.1.1.29), encoded by MQO_RS15995 or MQO_RS09535.
- H+ + 3-hydroxypyruvate + NADPH <-> D-glycerate + NADP+ in the cytosol. Glycerate dehydrogenase (NADP) (EC 1.1.1.79, 1.1.1.81), encoded by MQO_RS15995 or MQO_RS09535.
- L-homoserine + NAD+ <-> L-Aspartate 4-semialdehyde + H+ + NADH in the cytosol. homoserine dehydrogenase (NADH) (EC 1.1.1.3), encoded by 1116221.3.1186.peg.
- L-homoserine + NADP+ <-> L-Aspartate 4-semialdehyde + H+ + NADPH in the cytosol. homoserine dehydrogenase (NADPH) (EC 1.1.1.3), encoded by 1116221.3.1186.peg.
- ATP + L-homoserine -> ADP + H+ + O-phosphonato-L-homoserine(2-) in the cytosol. homoserine kinase (EC 2.7.1.39), encoded by 1116221.3.1188_6.peg.
- H2O + O-phosphonato-L-homoserine(2-) -> phosphate + L-threonine in the cytosol. Threonine Synthase (EC 4.2.3.1), encoded by 1116221.3.1187.peg.
- L-threonine -> Acetaldehyde + Glycine in the cytosol. Threonine aldolase, encoded by 1116221.3.1172.peg.
- Glycine + H+ + Lipoylprotein -> S-Aminomethyldihydrolipoylprotein + CO2 in the cytosol. glycine-cleavage complex (EC 1.4.4.2), encoded by MQO_RS12520 or MQO_RS12525.
- S-Aminomethyldihydrolipoylprotein + 5,6,7,8-Tetrahydrofolate -> Dihydrolipolprotein + 5,10-Methylenetetrahydrofolate + Ammonium in the cytosol. glycine cleavage complex (EC 2.1.2.10), encoded by MQO_RS12530 and MQO_RS09350.
- Dihydrolipolprotein + NAD+ -> H+ + Lipoylprotein + NADH in the cytosol. glycine-cleavage complex (EC 1.8.1.4), encoded by (unknown gene and MQO_RS09350) or (MQO_RS09350 and MQO_RS12525 and MQO_RS12520).
- L-serine + 5,6,7,8-Tetrahydrofolate <-> Glycine + H2O + 5,10-Methylenetetrahydrofolate in the cytosol. Glycine Hydroxymethyltransferase, Reversible (EC 2.1.2.1), encoded by 1116221.3.1873.peg.
- Acetyl-CoA + Glycine -> L-2-amino-3-oxobutanoic acid + CoA in the cytosol. glycine C-acetyltransferase irreversible, encoded by 1116221.3.485_4.peg.
- NAD+ + L-threonine -> L-2-amino-3-oxobutanoic acid + H+ + NADH in the cytosol. L-threonine dehydrogenase (EC 1.1.1.103), encoded by 1116221.3.488.peg.
- L-threonine -> 2-Oxobutanoate + Ammonium in the cytosol. L-Threonine Deaminase (EC 4.3.1.19), encoded by 1116221.3.1294_2.peg or 1116221.3.1822_3.peg.
- 3-Phospho-D-glycerate + NAD+ <-> 3-phosphonatooxypyruvate(3-) + H+ + NADH in the cytosol. 3-Phospho-D-glycerateNAD+ 2-oxidoreductase (EC 1.1.1.95), encoded by MQO_RS13375.
- 3-phosphonatooxypyruvate(3-) + L-glutamate -> 2-Oxoglutarate + O-Phospho-L-serine in the cytosol. Phosphoserine Transaminase (EC 2.6.1.52), encoded by 1116221.3.1571_3.peg.
- H2O + O-Phospho-L-serine -> phosphate + L-serine in the cytosol. Phosphoserine Phosphatase (L-Serine) (EC 3.1.3.3), encoded by 1116221.3.1573_4.peg.

Genes: 1116221.3.1250_2.peg, 1116221.3.1185.peg, 1116221.3.1249.peg, MQO_RS17505, MQO_RS17500, MQO_RS12520, MQO_RS12525, MQO_RS12530, MQO_RS09350, 1116221.3.1873.peg, 1116221.3.485_4.peg, MQO_RS15995, MQO_RS09535, 1116221.3.1186.peg, 1116221.3.1188_6.peg, MQO_RS13375, 1116221.3.1571_3.peg, 1116221.3.1573_4.peg, 1116221.3.1172.peg, 1116221.3.488.peg, 1116221.3.1294_2.peg, 1116221.3.1822_3.peg, 1116221.3.1187.peg

Subsystem: Glycine, serine, alanine, and threonine metabolism